Th2_Cell_SpecificModel (HelikarLab/COMO): Steroid metabolism
Organism: Homo sapiens
6 reactions and 8 genes.

1. Transferred to 1.3.1.30 And 1.3.1.22 (HMR_2002)
   5Alpha-Pregnane-3,20-Dione + NADP+ ⇌ H+ + NADPH + Progesterone  (cytoplasm)

2. 17Beta-Estradiol 17-Dehydrogenase (HMR_2041), EC 1.1.1.62, 1.1.1.64
   Estrone [endoplasmic_reticulum] + H+ [cytoplasm] + NADPH [endoplasmic_reticulum] → Estradiol [endoplasmic_reticulum] + NADP+ [endoplasmic_reticulum]
   Genes: HSD17B6 or HSD17B2 or HSD17B7P2 or HSD17B1 or HSD17B8 or HSD17B7 or HSD17B12 or HSD17B11

3. ESTRr
   Estradiol + H+ + NADPH + Oxygen → Estriol + H2O + NADP+  (endoplasmic_reticulum)

4. Testicular 17-Beta-Hydroxysteroid Dehydrogenase (HSD17B1), EC 1.1.1.62
   Estrone + H+ + NADPH ⇌ Estradiol + NADP+  (cytoplasm)
   Genes: HSD17B1 or HSD17B8
   Note: direct enzymatic rates quantified in human brain tissue

5. Testicular 17-Beta-Hydroxysteroid Dehydrogenase (HSD17B7r), EC 1.1.1.62
   Estrone + H+ + NADPH → Estradiol + NADP+  (endoplasmic_reticulum)
   Genes: HSD17B7
   Note: Recombinant cDNA from human granulosa cells were purified and used in an enzyme assay, Km and Kcat values quantified

6. 17-Beta-Hydroxysteroid Dehydrogenase (Type 7) (HSD17B9r), EC 1.1.1.62
   Androsterone + H+ + NADPH + 1.5 Oxygen → 16Alpha-Hydroxydehydroepiandrosterone + 2 H2O + NADP+  (endoplasmic_reticulum)
   Genes: HSD17B7
   Evidence: PMID 14643063
   Note: see PMID: 14643063 inferred use of O2 for oxidation - biochemical details have not yet been experimentally elucidated NJ